Organism: Parabacteroides sp. D13
Category: Metabolite Pathway / Metabolic
Propagated by homology from SMP0001059

Summary:
Phospholipids are membrane components in E. coli. The major phospholipids of E. coli are phosphatidylethanolamine, phosphatidylglycerol, and cardiolipin. All phospholipids contain sn-glycerol-3-phosphate esterified with fatty acids at the sn-1 and sn-2 positions. The reaction starts from a glycerone phosphate (dihydroxyacetone phosphate) produced in glycolysis. The glycerone phosphate is transformed into an sn-glycerol 3-phosphate (glycerol 3 phosphate) by NADPH-driven glycerol-3-phosphate dehydrogenase. sn-Glycerol 3-phosphate is transformed to a 1-acyl-sn-glycerol 3-phosphate (lysophosphatidic acid). This can be achieved by an sn-glycerol-3-phosphate acyltransferase that interacts either with a long-chain acyl-CoA or with an acyl-[acp]. The 1-acyl-sn-glycerol 3-phosphate is transformed into a 1,2-diacyl-sn-glycerol 3-phosphate (phosphatidic acid) through a 1-acylglycerol-3-phosphate O-acyltransferase. This compound is then converted into a CPD-diacylglycerol through a CTP phosphatidate cytididyltransferase. CPD-diacylglycerol can be transformed either into an L-1-phosphatidylserine or an L-1-phosphatidylglycerol-phosphate through a phosphatidylserine synthase or a phosphatidylglycerophosphate synthase, respectively. The L-1-phosphatidylserine transforms into L-1-phosphatidylethanolamine through a phosphatidylserine decarboxylase. On the other hand, L-1-phosphatidylglycerol-phosphate gets transformed into an L-1-phosphatidyl-glycerol through a phosphatidylglycerophosphatase. These 2 products combine to produce a cardiolipin and an ethanolamine. The L-1 phosphatidyl-glycerol can also interact with cardiolipin synthase resulting in a glycerol and a cardiolipin.

Reactions among these elements:
1. PG(19:0cycw7/14:0) + PG(14:0/16:1(9Z)) => Glycerol + CL(14:0/16:1(9Z)/19:0cycw7/14:0); catalyst: cardiolipin synthase
2. LysoPA(14:0/0:0) + Palmitoleyl-CoA => Coenzyme A + PA(14:0/16:1(9Z)); catalyst: 1-Acyl-sn-glycerol-3-phosphate acyltransferase
3. PA(14:0/16:1(9Z)) + Hydrogen Ion + Cytidine triphosphate => Pyrophosphate + CDP-DG(14:0/16:1(9Z)); catalyst: Phosphatidate cytidylyltransferase

Proteins:
Glycerol-3-phosphate dehydrogenase; DNA polymerase IV; 1-acyl-sn-glycerol-3-phosphate acyltransferase; Phosphatidate cytidylyltransferase; DNA replication and repair protein RecF; Membrane protein; 1,4-Alpha-Glucan branching enzyme; Cardiolipin synthase; Pyruvate dehydrogenase

Genes in the diagram:
HMPREF0619_04379, dinB, HMPREF0619_02883, cdsA, recF, HMPREF0619_02318, HMPREF0619_03534, HMPREF0619_01157, HMPREF0619_03470

Metabolites:
acyl-[acp] ; a holo-[acyl-carrier protein]; Carbon dioxide; CDP-DG(14:0/16:1(9Z)); CDP-DG(19:0cycw7/14:0); CL(14:0/16:1(9Z)/19:0cycw7/14:0); Coenzyme A; Cytidine monophosphate; Cytidine triphosphate; Dihydroxyacetone phosphate; DNA replication and repair protein RecF; Ethanolamine; Glycerol; Glycerol 3-phosphate; Hydrogen Ion; L-Serine; LysoPA(14:0/0:0); NADP; NADPH; PA(14:0/16:1(9Z)); Palmitoleyl-CoA; PE(14:0/16:1(9Z)); PG(14:0/16:1(9Z)); PG(19:0cycw7/14:0); PGP(19:0cycw7/14:0); Phosphate; Protein; PS(14:0/16:1(9Z)); Pyrophosphate; Tetradecanoyl-CoA ; Water

Pathway: Phospholipid Biosynthesis CL(14:0/16:1(9Z)/19:0cycw7/14:0) (SMP0586111)